One subsystem of EromaleaeSJ2008 (maureencarey/paradigm), a genome-scale metabolic model of an organism or community that the file does not name: 4 reactions and 1 gene.
The model file names no subsystems; reactions are grouped by the subsystem or pathway that their identifiers have in BiGG, VMH, KEGG or MetaCyc, so a group may be only a fragment of its pathway.

- 3-Methyl-2-oxobutanoate + H+ + Lipoamide => S-(2-Methylpropanoyl)-dihydrolipoamide + CO2 in the cytosol. 3-Methyl-2-oxobutanoate:lipoamide oxidoreductase(decarboxylating and acceptor-2-methylpropanoylating) (EC 1.2.4.4), encoded by EROM_041150-t26_1-p1.
- 2-Oxobutanoate + H+ + Pyruvate => (S)-2-Aceto-2-hydroxybutanoate + CO2 in the cytosol. 2-aceto-2-hydroxybutanoate synthase (EC 2.2.1.6), no gene assigned.
- (S)-2-Aceto-2-hydroxybutanoate + H+ + NADPH => (R)-2,3-Dihydroxy-3-methylpentanoate + NADP+ in the cytosol. Ketol-acid reductoisomerase (2-Acetolactate) (EC 1.1.1.86), no gene assigned.
- (R)-2,3-Dihydroxy-3-methylpentanoate => (S)-3-Methyl-2-oxopentanoate + H2O in the cytosol. Dihydroxy-acid dehydratase (2,3-dihydroxy-3-methylpentanoate) (EC 4.2.1.9), no gene assigned.

Subsystem: Valine, leucine, and isoleucine metabolism